457389.0 (lanl/friendlyNets): Lysine biosynthesis
Organism: Bacteroides sp. 3_1_13
14 reactions and 11 genes.
The model file names no subsystems; reactions are grouped by the subsystem or pathway that their identifiers have in BiGG, VMH, KEGG or MetaCyc, so a group may be only a fragment of its pathway.

1. L-aspartate-4-semialdehyde hydro-lyase [adding pyruvate and cyclizing; (2S,4S)-4-hydroxy-2,3,4,5-tetrahydrodipicolinate-forming], EC 4.3.3.7
   Pyruvate + L-Aspartate4-semialdehyde ⇌ (2S,4S)-4-Hydroxy-2,3,4,5-tetrahydrodipicolinate + H2O + H+  (cytosol)
   Genes: WP_049701314.1 or WP_004312921.1

2. 2,3,4,5-tetrahydrodipicolinate:NADP+ 4-oxidoreductase
   H2O + NADP + tetrahydrodipicolinate ⇌ NADPH + H+ + (2S,4S)-4-Hydroxy-2,3,4,5-tetrahydrodipicolinate  (cytosol)
   Genes: WP_004324268.1

3. 2,3,4,5-tetrahydrodipicolinate:NAD+ 4-oxidoreductase, EC 1.17.1.8
   H2O + NAD + tetrahydrodipicolinate ⇌ NADH + H+ + (2S,4S)-4-Hydroxy-2,3,4,5-tetrahydrodipicolinate  (cytosol)
   Genes: WP_004324268.1

4. LL-2,6-Diaminoheptanedioate 2-epimerase, EC 5.1.1.7
   LL-2,6-Diaminopimelate ⇌ meso-2,6-Diaminopimelate  (cytosol)
   Genes: WP_049702573.1

5. UDP-N-acetylmuramoyl-L-alanyl-D-glutamate:(L)-meso-2,6-diaminoheptanedioate gamma-ligase (ADP-forming), EC 6.3.2.13
   UDP-N-acetylmuramoyl-L-alanyl-D-glutamate + ATP + meso-2,6-Diaminopimelate → ADP + Phosphate + H+ + UDP-N-acetylmuramoyl-L-alanyl-D-gamma-glutamyl-meso-2-6-diaminopimelate  (cytosol)
   Genes: WP_009039160.1

6. UDP-N-acetylmuramoyl-L-alanyl-D-glutamyl-meso-2,6-diaminoheptanedioate:D-alanyl-D-alanine ligase(ADP-forming), EC 6.3.2.10, 6.3.2.15
   ATP + Ala-Ala + UDP-N-acetylmuramoyl-L-alanyl-D-gamma-glutamyl-meso-2-6-diaminopimelate → ADP + Phosphate + H+ + UDP-N-acetylmuramoyl-L-alanyl-D-glutamyl-6-carboxy-L-lysyl-D-alanyl- D-alanine  (cytosol)
   Genes: WP_049701742.1 or WP_049701911.1

7. meso-2,6-diaminoheptanedioate:NADP+ oxidoreductase (deaminating), EC 1.4.1.16
   H2O + NADP + meso-2,6-Diaminopimelate ⇌ L-2-Amino-6-oxopimelate + NADPH + NH3 + H+  (cytosol)
   Genes: WP_049702134.1

8. rxn03012, EC 3.5.99.-
   L-2-Amino-6-oxopimelate → H2O + H+ + tetrahydrodipicolinate  (cytosol)

9. 2,3,4,5-Tetrahydrodipicolinate:NADP+ oxidoreductase, EC 1.3.1.26
   NADP + tetrahydrodipicolinate ⇌ NADPH + H+ + Dihydrodipicolinate  (cytosol)
   Genes: WP_004324268.1

10. Acetyl-CoA:L-2,3,4,5-tetrahydrodipicolinate N2-acetyltransferase, EC 2.3.1.89
   H2O + Acetyl-CoA + tetrahydrodipicolinate → CoA + L-2-Acetamido-6-oxopimelate  (cytosol)

11. Acetyl-L,L-diaminopimelate aminotransferase, EC 2.6.1.-
   L-2-Acetamido-6-oxopimelate + L-Glutamate → N-acetyl-LL-2,6-diaminopimelate + 2-Oxoglutarate  (cytosol)

12. LL-2,6-diaminoheptanedioate:2-oxoglutarate aminotransferase, EC 2.6.1.83
   2-Oxoglutarate + LL-2,6-Diaminopimelate → tetrahydrodipicolinate + H2O + L-Glutamate + H+  (cytosol)
   Genes: WP_004315728.1

13. N6-Acetyl-LL-2,6-diaminoheptanedioate amidohydrolase, EC 3.5.1.47
   H2O + N-acetyl-LL-2,6-diaminopimelate → Acetate + LL-2,6-Diaminopimelate  (cytosol)

14. meso-2,6-diaminoheptanedioate carboxy-lyase (L-lysine-forming), EC 4.1.1.20
   H+ + meso-2,6-Diaminopimelate → CO2 + L-Lysine  (cytosol)
   Genes: WP_008025478.1 or WP_049702605.1